Automatically generated from KEGG database (eljungqvist/eciGEL): Arginine and proline metabolism
Organism: an organism or community that the file does not name
27 reactions and 17 genes.

1. L-arginine carboxy-lyase (agmatine-forming) (R00566), EC 4.1.1.19
   L-Arginine + H+ ⇌ CO2 + Agmatine  (cytosol)
   Genes: IB49_15600
   Note: Included by getKEGGModelForOrganism (using HMMs)

2. Agmatine amidinohydrolase (R01157), EC 3.5.3.11
   H2O + Agmatine → Urea + Putrescine  (cytosol)
   Genes: IB49_09575
   Note: Included by getKEGGModelForOrganism (using HMMs)

3. putrescine:2-oxoglutarate aminotransferase (R01155), EC 2.6.1.29, 2.6.1.82
   2-Oxoglutarate + Putrescine ⇌ L-Glutamate + 4-Aminobutyraldehyde  (cytosol)
   Genes: IB49_11235
   Note: Included by getKEGGModelForOrganism (using HMMs)

4. L-Ornithine:2-oxo-acid aminotransferase (R00667), EC 2.6.1.13
   2-Oxoglutarate + L-Ornithine ⇌ L-Glutamate + L-Glutamate 5-semialdehyde  (cytosol)
   Genes: IB49_11235
   Note: Included by getKEGGModelForOrganism (using HMMs)

5. L-erythro-4-hydroxyglutamate:2-oxoglutarate aminotransferase (R05052), EC 2.6.1.1, 2.6.1.23
   2-Oxoglutarate + L-erythro-4-Hydroxyglutamate ⇌ L-Glutamate + (4R)-4-Hydroxy-2-oxoglutarate  (cytosol)
   Genes: IB49_02630 or IB49_06635
   Note: Included by getKEGGModelForOrganism (using HMMs)

6. glutamate putrescine ligase (R07414), EC 6.3.1.11
   ATP + L-Glutamate + Putrescine → ADP + Orthophosphate + H+ + gamma-L-Glutamylputrescine  (cytosol)
   Genes: IB49_16875
   Note: Included by getKEGGModelForOrganism (using HMMs)

7. D-aspartate:2-oxoglutarate aminotransferase (R05053), EC 2.6.1.21
   D-Aspartate + (4R)-4-Hydroxy-2-oxoglutarate ⇌ Oxaloacetate + L-erythro-4-Hydroxyglutamate  (cytosol)
   Genes: IB49_05190
   Note: Included by getKEGGModelForOrganism (using HMMs)

8. L-1-pyrroline-3-hydroxy-5-carboxylate:NADP+ oxidoreductase (R04445), EC 1.2.1.88
   2 H2O + NADP+ + L-1-Pyrroline-3-hydroxy-5-carboxylate ⇌ NADPH + H+ + L-erythro-4-Hydroxyglutamate  (cytosol)
   Genes: IB49_11230
   Note: Included by getKEGGModelForOrganism (using HMMs)

9. L-glutamate gamma-semialdehyde:NAD+ oxidoreductase (R00245), EC 1.2.1.88
   H2O + NAD+ + L-Glutamate 5-semialdehyde → NADH + L-Glutamate + 2 H+  (cytosol)
   Genes: IB49_11230
   Note: Included by getKEGGModelForOrganism (using HMMs)

10. 4-Aminobutyraldehyde:NAD+ oxidoreductase (R01986), EC 1.2.1.3
   H2O + NADP+ + 4-Aminobutyraldehyde → NADPH + 2 H+ + 4-Aminobutanoate  (cytosol)
   Genes: IB49_05715
   Note: Included by getKEGGModelForOrganism (using HMMs)

11. putrescine:pyruvate aminotransferase (R08714), EC 2.6.1.113
   Pyruvate + Putrescine ⇌ L-Alanine + 4-Aminobutyraldehyde  (cytosol)
   Genes: IB49_17520
   Note: Included by getKEGGModelForOrganism (using HMMs)

12. L-arginine:pyruvate aminotransferase (R08197), EC 2.6.1.84
   Pyruvate + L-Arginine ⇌ L-Alanine + 5-Guanidino-2-oxopentanoate  (cytosol)
   Genes: IB49_06635
   Note: Included by getKEGGModelForOrganism (using HMMs)

13. L-ornithine ammonia-lyase (cyclizing; L-proline-forming) (R00671), EC 4.3.1.12
   L-Ornithine → Ammonia + H+ + L-Proline  (cytosol)
   Genes: IB49_14860
   Note: Included by getKEGGModelForOrganism (using HMMs)

14. L-proline:NADP+ 2-oxidoreductase (R01249), EC 1.5.1.1, 1.5.1.21, 1.5.1.49
   NADPH + H+ + 1-Pyrroline-2-carboxylate ⇌ NADP+ + L-Proline  (cytosol)
   Genes: IB49_14860
   Note: Included by getKEGGModelForOrganism (using HMMs)

15. L-Proline:NADP+ 5-oxidoreductase (R01251), EC 1.5.1.2
   NADP+ + L-Proline ⇌ NADPH + 2 H+ + (S)-1-Pyrroline-5-carboxylate  (cytosol)
   Genes: IB49_03455
   Note: Included by getKEGGModelForOrganism (using HMMs)

16. N-Carbamoylputrescine amidohydrolase (R01152), EC 3.5.1.53
   H2O + H+ + N-Carbamoylputrescine → CO2 + Ammonia + Putrescine  (cytosol)
   Genes: IB49_15035
   Note: Included by getKEGGModelForOrganism (using HMMs)

17. 1-pyrroline-4-hydroxy-2-carboxylate aminohydrolase (decyclizing) (R02280), EC 3.5.4.22
   H2O + 1-Pyrroline-4-hydroxy-2-carboxylate ⇌ Ammonia + 2,5-Dioxopentanoate  (cytosol)
   Genes: IB49_16620
   Note: Included by getKEGGModelForOrganism (using HMMs)

18. 4-Guanidinobutanal:NAD+ 1-oxidoreductase (R03177), EC 1.2.1.54
   H2O + NAD+ + 4-Guanidinobutanal → NADH + 2 H+ + 4-Guanidinobutanoate  (cytosol)
   Genes: IB49_05715
   Note: Included by getKEGGModelForOrganism (using HMMs)

19. 4-Guanidinobutanoate amidinohydrolase (R01990), EC 3.5.3.7
   H2O + 4-Guanidinobutanoate → Urea + 4-Aminobutanoate  (cytosol)
   Genes: IB49_09575
   Note: Included by getKEGGModelForOrganism (using HMMs)

20. 4-Guanidinobutanamide amidohydrolase (R03180), EC 3.5.1.4
   H2O + 4-Guanidinobutanamide → Ammonia + H+ + 4-Guanidinobutanoate  (cytosol)
   Genes: IB49_11830 or IB49_03125
   Note: Included by getKEGGModelForOrganism (using HMMs)

21. trans-4-Hydroxy-L-proline:NADP+ 5-oxidoreductase (R03293), EC 1.5.1.2
   NADP+ + Hydroxyproline ⇌ NADPH + 2 H+ + L-1-Pyrroline-3-hydroxy-5-carboxylate  (cytosol)
   Genes: IB49_03455
   Note: Included by getKEGGModelForOrganism (using HMMs)

22. N-succinyl-L-glutamate 5-semialdehyde:NAD+ oxidoreductase (R05049), EC 1.2.1.71
   H2O + NAD+ + N-Succinyl-L-glutamate 5-semialdehyde → NADH + 2 H+ + N-Succinyl-L-glutamate  (cytosol)
   Genes: IB49_11230
   Note: Included by getKEGGModelForOrganism (using HMMs)

23. N4-Acetylaminobutanal:NAD+ oxidoreductase (R05050), EC 1.2.1.3
   H2O + NAD+ + N4-Acetylaminobutanal → NADH + 2 H+ + 4-Acetamidobutanoate  (cytosol)
   Genes: IB49_05715
   Note: Included by getKEGGModelForOrganism (using HMMs)

24. L-erythro-4-Hydroxyglutamate:NAD+ oxidoreductase (R05051), EC 1.2.1.88
   H2O + NAD+ + L-4-Hydroxyglutamate semialdehyde → NADH + 2 H+ + L-erythro-4-Hydroxyglutamate  (cytosol)
   Genes: IB49_11230
   Note: Included by getKEGGModelForOrganism (using HMMs)

25. 4-(gamma-L-glutamylamino)butanal:NADP+ oxidoreductase (R07418), EC 1.2.1.99
   H2O + NADP+ + gamma-Glutamyl-gamma-aminobutyraldehyde → NADPH + 2 H+ + 4-(L-gamma-Glutamylamino)butanoate  (cytosol)
   Genes: IB49_05715
   Note: Included by getKEGGModelForOrganism (using HMMs)

26. R11712, EC 1.14.14.47
   2 Oxygen + 2 L-Arginine + 2 Reduced flavodoxin ⇌ 2 H2O + 2 Oxidized flavodoxin + 2 N(omega)-Hydroxyarginine  (cytosol)
   Genes: IB49_00320
   Note: Included by getKEGGModelForOrganism (using HMMs)

27. R11713, EC 1.14.14.47
   2 Oxygen + Reduced flavodoxin + 2 N(omega)-Hydroxyarginine ⇌ 2 H2O + 2 H+ + 2 L-Citrulline + 2 Nitric oxide + Oxidized flavodoxin  (cytosol)
   Genes: IB49_00320
   Note: Included by getKEGGModelForOrganism (using HMMs)

Genes: IB49_11230, IB49_15600, IB49_11235, IB49_14860, IB49_15035, IB49_09575, IB49_03455, IB49_05715, IB49_16620, IB49_11830, IB49_03125, IB49_02630, IB49_06635, IB49_05190, IB49_16875, IB49_17520, IB49_00320